One subsystem of C_acetobutylicum (DriesClose/Validation-PaRMMoSaHN), a genome-scale metabolic model of an organism or community that the file does not name: 3 reactions and 3 genes.

reaction | equation | compartment | EC | gene rule | PMID
ATP:sulfate adenylyltransferase | ATP + Sulfate ⇌ PPi + APS | cytosol | 2.7.7.4 | BCPNCO_00605 and BCPNCO_00610 | -
AMP,sulfite:acceptor oxidoreductase (adenosine-5'-phosphosulfate-forming) | APS + FADH2 → 2 H+ + AMP + FAD + Sulfite | cytosol | 1.8.99.2 | BCPNCO_00580 | -
ATP:selenate adenylyltransferase | ATP + Selenate → PPi + H+ + Adenylylselenate | cytosol | 2.7.7.4 | BCPNCO_00605 and BCPNCO_00610 | -

Subsystem: dissimilatory sulfate reduction I (to hydrogen sufide))